Path2Models BMID000000141843: Sulfur metabolism
Organism: Clostridium botulinum (strain Loch Maree / Type A3)
9 reactions and 15 genes.
The model assigns no subsystems; reactions are grouped by the KEGG pathway of their KEGG reaction, so a group may be only a fragment of its pathway. Arrows are two-way because the pipeline did not curate directions.

1. O3-acetyl-L-serine:hydrogen-sulfide 2-amino-2-carboxyethyltransferase, EC 2.5.1.47, 2.5.1.49, 2.5.1.65, 4.2.99.8
   acetate + L-cysteine zwitterion <-> O-acetyl-L-serine zwitterion + hydrogen sulfide  (intracellular)
   Genes: CLK_0140 or CLK_0614 or CLK_3384 or MetaCyc_GH05_803_MONOMER or MetaCyc_GH05_1922_MONOMER or MetaCyc_GH05_237_MONOMER or MetaCyc_GH05_1276_MONOMER
   KEGG R00897

2. acetyl-CoA:L-serine O-acetyltransferase, EC 2.3.1.30
   CoA + O-acetyl-L-serine zwitterion <-> acetyl-CoA(4-) + L-serine  (intracellular)
   Genes: CLK_3385 or MetaCyc_GH05_238_MONOMER
   KEGG R00586

3. hydrogen-sulfide:acceptor oxidoreductase, EC 1.8.99.1
   3 H2O + hydrogen sulfide + an oxidized electron acceptor <-> 6 H(+) + AH2 + HSO(3)(-)  (intracellular)
   Genes: MetaCyc_GH05_1057_MONOMER or MetaCyc_GH05_1058_MONOMER or MetaCyc_GH05_1059_MONOMER or MetaCyc_GH05_1815_MONOMER
   KEGG R00861

4. thiosulfate:cyanide sulfurtranserase, EC 2.8.1.1
   H(+) + hydrogen cyanide + trioxidosulfanidosulfate(1-) <-> H(+) + isothiocyanic acid + HSO(3)(-)  (intracellular)
   Genes: MetaCyc_GH05_1243_MONOMER
   KEGG R01931

5. adenosine 3',5'-bisphosphate,sulfite:oxidized-thioredoxin oxidoreductase (3'-phosphoadenosine-5'-phosphosulfate -forming), EC 1.8.4.8
   H(+) + thioredoxin disulfide + adenosine 3',5'-bisphosphate + HSO(3)(-) <-> thioredoxin + 3'-phosphoadenosine-5'-phosphosulfate  (intracellular)
   Genes: MetaCyc_GH05_1815_MONOMER
   KEGG R02021

6. Hydrogen-sulfide:ferredoxin oxidoreductase, EC 1.8.7.1
   8 H(+) + 3 reduced ferredoxin + HSO(3)(-) <-> 3 oxidized ferredoxin + 3 H2O + hydrogen sulfide  (intracellular)
   Genes: MetaCyc_GH05_1815_MONOMER
   KEGG R00859

7. hydrogen-sulfide:NADP+ oxidoreductase, EC 1.8.1.2, 1.8.2.2
   3 H2O + 3 NADP(+) + hydrogen sulfide <-> 3 H(+) + 3 NADPH + HSO(3)(-)  (intracellular)
   Genes: MetaCyc_GH05_1815_MONOMER
   KEGG R00858

8. Succinyl-CoA:L-homoserine O-succinyltransferase, EC 2.3.1.46
   CoA + O-succinyl-L-homoserinate(1-) <-> L-homoserine zwitterion + succinyl-CoA(5-)  (intracellular)
   Genes: CLK_1264
   KEGG R01777

9. ATP:sulfate adenylyltransferase, EC 2.7.7.4
   H(+) + ATP + sulfate <-> diphosphate(3-) + adenosine 5'-phosphosulfate  (intracellular)
   KEGG R00529